L-ornithine degradation II (Stickland reaction) in an organism or community that the file does not name
Subsystem of GCA_000024265.1 (dienerlab/2026_strain_course), a genome-scale metabolic model of an organism or community that the file does not name. It holds 7 reactions and 9 genes.

1. L-Arginine iminohydrolase (rxn00395_c0), EC 3.5.3.6
   H2O + L-Arginine → NH3 + Citrulline  (cytosol)
   Genes: CP001726_1_156 or CP001726_1_1945

2. glutamine racemase (rxn00417_c0), EC 5.1.1.10, 5.1.1.1
   L-Glutamine ⇌ D-Glutamine  (cytosol)
   Genes: CP001726_1_2781

3. serine racemase (rxn00425_c0), EC 5.1.1.10, 5.1.1.1
   L-Serine ⇌ D-Serine  (cytosol)
   Genes: CP001726_1_2781

4. ornithine racemase (rxn00472_c0), EC 5.1.1.10, 5.1.1.1
   Ornithine ⇌ D-Ornithine  (cytosol)
   Genes: CP001726_1_2781

5. 2-Amino-3-mercaptopropionic acid racemase (rxn00652_c0), EC 5.1.1.10, 5.1.1.1
   L-Cysteine ⇌ D-Cysteine  (cytosol)
   Genes: CP001726_1_2781

6. Carbamoyl-phosphate:L-ornithine carbamoyltransferase (rxn01019_c0), EC 2.1.3.3
   Carbamoylphosphate + Ornithine → Phosphate + H+ + Citrulline  (cytosol)
   Genes: CP001726_1_1944 or CP001726_1_2187 or CP001726_1_2705 or CP001726_1_417 or CP001726_1_670 or CP001726_1_676

7. amino-acid racemase (rxn05955_c0), EC 5.1.1.10, 5.1.1.1
   L-Amino acid ⇌ D-Amino acid  (cytosol)
   Genes: CP001726_1_2781